Arginine and proline metabolism - Chryseobacterium sp. 6424
KEGG pathway chrz00330
Organism: Chryseobacterium sp. 6424 (Prokaryotes > Bacteria > Bacteroidota > Chryseobacterium)
Derived from the reference map by orthology, which does not show that the pathway is active here.
Class: Metabolism > Amino acid metabolism

## Proline degradation, proline => glutamate (module M00970, complete in this genome)
Step 1: L-Proline => (S)-1-Pyrroline-5-carboxylate. L-Proline + Quinone <=> (S)-1-Pyrroline-5-carboxylate + Hydroquinone (R01253, EC 1.5.5.2). Catalysed by proline dehydrogenase: CO230_07145.
Step 2: (S)-1-Pyrroline-5-carboxylate <=> L-Glutamate 5-semialdehyde. L-Glutamate 5-semialdehyde <=> (S)-1-Pyrroline-5-carboxylate + H2O (R03314). Non-enzymatic.
Step 3: L-Glutamate 5-semialdehyde => L-Glutamate. L-Glutamate 5-semialdehyde + NADP+ + H2O <=> L-Glutamate + NADPH + H+ (R13148, EC 1.2.1.88). Catalysed by 1-pyrroline-5-carboxylate dehydrogenase: pruA (CO230_11085).

## Polyamine biosynthesis, arginine => agmatine => putrescine => spermidine (module M00133, partly present)
Step 1: L-Arginine => Agmatine. L-Arginine <=> Agmatine + CO2 (R00566, EC 4.1.1.19). Catalysed by arginine decarboxylase: CO230_10470.
Step 2: Agmatine => Putrescine. Agmatine + H2O <=> Putrescine + Urea (R01157, EC 3.5.3.11). Catalysed by agmatinase: speB (CO230_10455).
Step 3: New starting compound: S-Adenosyl-L-methionine => S-Adenosylmethioninamine. Reaction R00178. No gene is listed for this step.
Step 4: S-Adenosylmethioninamine + Putrescine => Spermidine. Reaction R01920. No gene is listed for this step.

## Further reactions
- N4-Acetylaminobutanal => 4-Acetamidobutanoate. N4-Acetylaminobutanal + NAD+ + H2O <=> 4-Acetamidobutanoate + NADH + H+ (R05050, EC 1.2.1.3). Catalysed by aldehyde dehydrogenase (NAD+): CO230_07190.
- L-Ornithine <=> L-Glutamate 5-semialdehyde. L-Ornithine + 2-Oxoglutarate <=> L-Glutamate 5-semialdehyde + L-Glutamate (R00667, EC 2.6.1.13). Catalysed by ornithine--oxo-acid transaminase: rocD (CO230_09600).
- 4-Aminobutyraldehyde => 4-Aminobutanoate. 4-Aminobutyraldehyde + NADP+ + H2O <=> 4-Aminobutanoate + NADPH + H+ (R01986, EC 1.2.1.3). Catalysed by aldehyde dehydrogenase (NAD+): CO230_07190.
- 4-Aminobutyraldehyde => 4-Aminobutanoate. 4-Aminobutyraldehyde + NAD+ + H2O <=> 4-Aminobutanoate + NADH + H+ (R02549, EC 1.2.1.3). Catalysed by aldehyde dehydrogenase (NAD+): CO230_07190.
- L-Glutamate 5-semialdehyde => L-Glutamate. L-Glutamate 5-semialdehyde + NAD+ + H2O <=> L-Glutamate + NADH + H+ (R00245, EC 1.2.1.88). Catalysed by 1-pyrroline-5-carboxylate dehydrogenase: pruA.
- (S)-1-Pyrroline-5-carboxylate => L-Glutamate. (S)-1-Pyrroline-5-carboxylate + NAD+ + 2 H2O <=> L-Glutamate + NADH + H+ (R00707, EC 1.2.1.88). Catalysed by 1-pyrroline-5-carboxylate dehydrogenase: pruA.
- L-4-Hydroxyglutamate semialdehyde => L-erythro-4-Hydroxyglutamate. L-erythro-4-Hydroxyglutamate + NADH + H+ <=> L-4-Hydroxyglutamate semialdehyde + NAD+ + H2O (R05051, EC 1.2.1.88). Catalysed by 1-pyrroline-5-carboxylate dehydrogenase: pruA.
- L-erythro-4-Hydroxyglutamate => (4R)-4-Hydroxy-2-oxoglutarate. L-erythro-4-Hydroxyglutamate + 2-Oxoglutarate <=> (4R)-4-Hydroxy-2-oxoglutarate + L-Glutamate (R05052, EC 2.6.1.1). Catalysed by aspartate aminotransferase: CO230_06245, CO230_09735, CO230_05110.
- L-1-Pyrroline-3-hydroxy-5-carboxylate => L-erythro-4-Hydroxyglutamate. L-1-Pyrroline-3-hydroxy-5-carboxylate + NAD+ + 2 H2O <=> L-erythro-4-Hydroxyglutamate + NADH + H+ (R04444, EC 1.2.1.88). Catalysed by 1-pyrroline-5-carboxylate dehydrogenase: pruA.
- L-1-Pyrroline-3-hydroxy-5-carboxylate => L-erythro-4-Hydroxyglutamate. L-1-Pyrroline-3-hydroxy-5-carboxylate + NADP+ + 2 H2O <=> L-erythro-4-Hydroxyglutamate + NADPH + H+ (R04445, EC 1.2.1.88). Catalysed by 1-pyrroline-5-carboxylate dehydrogenase: pruA.

## Modules complete in this genome
- Proline degradation, proline => glutamate (M00970)
